Dioxin degradation in Paenibacillus polymyxa (strain SC2)
Subsystem of Path2Models BMID000000140438, a genome-scale metabolic model of Paenibacillus polymyxa (strain SC2). It holds 1 reaction and 3 genes.
The model assigns no subsystems; reactions are grouped by the KEGG pathway of their KEGG reaction, so a group may be only a fragment of its pathway. Arrows are two-way because the pipeline did not curate directions.

- H(+) + NADH(2-) + acetyl-CoA(4-) ⇌ CoA + acetaldehyde + NAD(+) in the intracellular. acetaldehyde:NAD+ oxidoreductase (CoA-acetylating) (EC 1.2.1.10), encoded by PPSC2_c3256 or MetaCyc_GBY1_85_MONOMER or MetaCyc_GBY1_802_MONOMER. KEGG R00228.

Genes: PPSC2_c3256, MetaCyc_GBY1_85_MONOMER, MetaCyc_GBY1_802_MONOMER